tarmodelcandida_based on seq (hongzhonglu/AlphaGEM), a genome-scale metabolic model of an organism or community that the file does not name: subsystems with one or two reactions

1. methylglyoxal synthase
   dihydroxyacetone phosphate -> methylglyoxal + phosphate  (cytosol)
Subsystem: Propanoate metabolism

1. 2,4-dienoyl-CoA reductase (trans-2,trans-4-dodecadienoyl-CoA), EC 1.3.1.34
   H+ + NADPH + trans-2,trans-4-dodecadienoyl-CoA -> NADP(+) + trans-dodec-3-enoyl-CoA  (compartment p)
   Genes: A0A1D8PCP4
   Evidence: PMID 12697341
2. 2,4-dienoyl-CoA reductase (trans-2,trans-4-tetradecadienoyl-CoA), EC 1.3.1.34
   H+ + NADPH + trans-2,trans-4-tetradecadienoyl-CoA -> NADP(+) + trans-tetradec-3-enoyl-CoA  (compartment p)
   Genes: A0A1D8PCP4
   Evidence: PMID 12697341
Subsystem: Ascospore biosynthesis

1. superoxide:superoxide oxidoreductase, EC 1.15.1.1
   2 H+ + 2 superoxide -> hydrogen peroxide + oxygen  (mitochondrion)
   Genes: Q5A8Z4
   Note: added after new annotation (PR #142) | rxnDirection curated (PR #227)
2. superoxide:superoxide oxidoreductase, EC 1.15.1.1
   2 H+ + 2 superoxide -> hydrogen peroxide + oxygen  (cytosol)
   Genes: A0A1D8PLJ3
   Note: added after new annotation (PR #142) | rxnDirection curated (PR #227)
Subsystem: Superoxide metabolism

1. Zinc transporter YKE4
   Zn(2+) [mitochondrion] <-> Zn(2+) [vacuole]
   Genes: A0A1D8PGL8
   Note: added after new annotation (PR #142)
Subsystem: Transport [m, v]

1. Benzil reductase ((S)-benzoin forming) IRC24 (EC 1.1.1.320) (Increased recombination centers protein 24)
   NADP(+) + (S)-benzoin <-> H+ + NADPH + benzil  (cytosol)
   Genes: A0A1D8PDA0
   Note: added after new annotation (PR #142)
2. Acylamide aminohydrolase, EC 3.5.1.4
   H2O + Benzamide <-> ammonium + Benzoate  (cytosol)
   Genes: A0A1D8PPY3
   Note: added after new annotation (PR #142)
Subsystem: Other

1. ATP:L-threonyl,bicarbonate adenylyltransferase, EC 2.7.7.87
   ATP + bicarbonate + L-threonine -> diphosphate + H2O + L-Threonylcarbamoyladenylate  (cytosol)
   Genes: A0A1D8PQL4
   Note: added after new annotation (PR #142)
Subsystem: Threonylcarbamoyladenosine metabolism

1. diphthine:ammonia ligase (AMP-forming), EC 6.3.1.14
   ammonium + ATP + Peptide diphthine -> AMP + diphosphate + H+ + Peptide diphthamide  (cytosol)
   Genes: A0A1D8PGY1
   Note: added after new annotation (PR #142)
Subsystem: Peptidyl-diphthamide biosynthetic process

1. 8-oxo-dGTP diphosphohydrolase, EC 3.6.1.55
   H2O + 8-oxo-dGTP -> diphosphate + H+ + 8-oxo-dGMP  (compartment p)
   Genes: A0A1D8PU14
   Note: added after new annotation (PR #142) | model.S(608,3642) curated (PR #222) | rxnDirection curated (PR #227)
Subsystem: DNA repair

1. D-Glucuronolactone:NAD+ oxidoreductase, EC 1.2.1.3
   2 H2O + NAD + D-Glucuronolactone -> 3 H+ + NADH + D-Glucarate  (cytosol)
   Genes: A0A1D8PC76
   Note: added after new annotation (PR #142) | rxnDirection curated (PR #227)
2. 4-Trimethylammoniobutanal:NAD+ 1-oxidoreductase; 4-Trimethylammoniobutanal:NAD+ oxidoreductase, EC 1.2.1.3
   H2O + NAD + 4-Trimethylammoniobutanal <-> 2 H+ + NADH + 4-Trimethylammoniobutanoate  (cytosol)
   Genes: A0A1D8PC76
   Note: added after new annotation (PR #142) | model.S(601,3658) curated (PR #222)
Subsystem: Ascorbate and aldarate metabolism

1. farnesal:NAD+ oxidoreductase, EC 1.2.1.3
   H2O + NAD + 2-trans,6-trans-Farnesal <-> 2 H+ + NADH + Farnesoic acid  (cytosol)
   Genes: A0A1D8PC76
   Note: added after new annotation (PR #142) | model.S(601,3668) curated (PR #222)
Subsystem: Insect hormone biosynthesis

1. alkaline phosphatase, EC 3.1.3.-
   H2O + cysteamine S-phosphate -> phosphate + cysteamine  (cytosol)
   Note: added after the Biolog update (PR #149); rhea:37251;cysteamine S-phosphate_P Source
2. Cysteamine:oxygen oxidoreductase, EC 1.13.11.19
   oxygen + cysteamine -> H+ + hypotaurine  (cytosol)
   Note: added after the Biolog update (PR #149); rhea:14409;cysteamine S-phosphate_P Source
Subsystem: Taurine and hypotaurine metabolism